A KEGG organism pathway
Organism: Nautilia sp. PV-1 (Prokaryotes > Bacteria > Campylobacterota > Nautilia)
Genes are placed on KEGG's reference pathway by orthology. The organism may not use every step.

[Reaction sequence 1]
1) D-Fructose 6-phosphate => D-Glucosamine 6-phosphate. L-Glutamine + D-Fructose 6-phosphate <=> L-Glutamate + D-Glucosamine 6-phosphate (R00768, EC 2.6.1.16). Catalysed by glutamine---fructose-6-phosphate transaminase (isomerizing): glmS (C3L23_08230).
2) D-Glucosamine 6-phosphate => alpha-D-Glucosamine 1-phosphate. alpha-D-Glucosamine 1-phosphate <=> D-Glucosamine 6-phosphate (R02060, EC 5.4.2.10). Catalysed by phosphoglucosamine mutase: C3L23_07290.
3) alpha-D-Glucosamine 1-phosphate => N-Acetyl-alpha-D-glucosamine 1-phosphate. Acetyl-CoA + alpha-D-Glucosamine 1-phosphate <=> CoA + N-Acetyl-alpha-D-glucosamine 1-phosphate (R05332, EC 2.3.1.157). Catalysed by bifunctional UDP-N-acetylglucosamine pyrophosphorylase / glucosamine-1-phosphate N-acetyltransferase: glmU (C3L23_05955).
4) N-Acetyl-alpha-D-glucosamine 1-phosphate => UDP-N-acetyl-alpha-D-glucosamine. UTP + N-Acetyl-alpha-D-glucosamine 1-phosphate <=> Diphosphate + UDP-N-acetyl-alpha-D-glucosamine (R00416, EC 2.7.7.23). Catalysed by bifunctional UDP-N-acetylglucosamine pyrophosphorylase / glucosamine-1-phosphate N-acetyltransferase: glmU.
5) UDP-N-acetyl-alpha-D-glucosamine => UDP-N-acetyl-3-(1-carboxyvinyl)-D-glucosamine. Phosphoenolpyruvate + UDP-N-acetyl-alpha-D-glucosamine <=> UDP-N-acetyl-3-(1-carboxyvinyl)-D-glucosamine + Orthophosphate (R00660, EC 2.5.1.7). Catalysed by UDP-N-acetylglucosamine 1-carboxyvinyltransferase: murA (C3L23_04665).
6) UDP-N-acetyl-3-(1-carboxyvinyl)-D-glucosamine => UDP-N-acetylmuramate. UDP-N-acetylmuramate + NAD+ <=> UDP-N-acetyl-3-(1-carboxyvinyl)-D-glucosamine + NADH + H+ (R03191, EC 1.3.1.98). Catalysed by UDP-N-acetylmuramate dehydrogenase: C3L23_01385. Alternatively: UDP-N-acetylmuramate + NADP+ <=> UDP-N-acetyl-3-(1-carboxyvinyl)-D-glucosamine + NADPH + H+ (R03192, EC 1.3.1.98). Catalysed by UDP-N-acetylmuramate dehydrogenase: C3L23_01385.

[Reaction sequence 2]
1) Sedoheptulose 7-phosphate <=> D-glycero-beta-D-manno-Heptose 7-phosphate (R05645, EC 5.3.1.28). Catalysed by D-sedoheptulose 7-phosphate isomerase: gmhA (C3L23_08825).
2) D-glycero-beta-D-manno-Heptose 7-phosphate => D-glycero-beta-D-manno-Heptose 1,7-bisphosphate. ATP + D-glycero-beta-D-manno-Heptose 7-phosphate <=> ADP + D-glycero-beta-D-manno-Heptose 1,7-bisphosphate (R05646, EC 2.7.1.167). Catalysed by D-beta-D-heptose 7-phosphate kinase / D-beta-D-heptose 1-phosphate adenosyltransferase: C3L23_08830.
3) D-glycero-beta-D-manno-Heptose 1,7-bisphosphate => D-glycero-beta-D-manno-Heptose 1-phosphate. D-glycero-beta-D-manno-Heptose 1,7-bisphosphate + H2O <=> D-glycero-beta-D-manno-Heptose 1-phosphate + Orthophosphate (R05647, EC 3.1.3.82). Catalysed by D-glycero-D-manno-heptose 1,7-bisphosphate phosphatase: C3L23_08845.
4) D-glycero-beta-D-manno-Heptose 1-phosphate => ADP-D-glycero-beta-D-manno-heptose. ATP + D-glycero-beta-D-manno-Heptose 1-phosphate <=> Diphosphate + ADP-D-glycero-beta-D-manno-heptose (R05644, EC 2.7.7.70). Catalysed by D-beta-D-heptose 7-phosphate kinase / D-beta-D-heptose 1-phosphate adenosyltransferase: C3L23_08830.
5) ADP-D-glycero-beta-D-manno-heptose <=> ADP-L-glycero-beta-D-manno-heptose (R05176, EC 5.1.3.20). Catalysed by ADP-L-glycero-D-manno-heptose 6-epimerase: rfaD (C3L23_08840).

[Reaction sequence 3]
1) D-Ribulose 5-phosphate => D-Arabinose 5-phosphate. D-Arabinose 5-phosphate <=> D-Ribulose 5-phosphate (R01530, EC 5.3.1.13). Catalysed by arabinose-5-phosphate isomerase: C3L23_08255.
2) D-Arabinose 5-phosphate => 3-Deoxy-D-manno-octulosonate 8-phosphate. 3-Deoxy-D-manno-octulosonate 8-phosphate + Orthophosphate <=> Phosphoenolpyruvate + D-Arabinose 5-phosphate + H2O (R03254, EC 2.5.1.55). Catalysed by 2-dehydro-3-deoxyphosphooctonate aldolase (KDO 8-P synthase): C3L23_09425.
3) 3-Deoxy-D-manno-octulosonate 8-phosphate => 3-Deoxy-D-manno-octulosonate. 3-Deoxy-D-manno-octulosonate 8-phosphate + H2O <=> 3-Deoxy-D-manno-octulosonate + Orthophosphate (R03350, EC 3.1.3.45). Catalysed by 3-deoxy-D-manno-octulosonate 8-phosphate phosphatase (KDO 8-P phosphatase): C3L23_06315.
4) 3-Deoxy-D-manno-octulosonate => CMP-3-deoxy-D-manno-octulosonate. CTP + 3-Deoxy-D-manno-octulosonate <=> Diphosphate + CMP-3-deoxy-D-manno-octulosonate (R03351, EC 2.7.7.38). Catalysed by 3-deoxy-manno-octulosonate cytidylyltransferase (CMP-KDO synthetase): kdsB (C3L23_06445).

[Reaction sequence 4]
1) UDP-glucose => UDP-glucuronate. UDP-glucose + H2O + 2 NAD+ <=> UDP-glucuronate + 2 NADH + 2 H+ (R00286, EC 1.1.1.22). Catalysed by UDPglucose 6-dehydrogenase: C3L23_08625.
2) UDP-glucuronate <=> UDP-D-galacturonate (R01385, EC 5.1.3.6). Catalysed by UDP-glucuronate 4-epimerase: C3L23_08610.

[Reaction sequence 5 (genes listed for only part of it)]
1) UDP-N-acetyl-alpha-D-glucosamine => UDP-2-acetamido-2,6-dideoxy-beta-L-arabino-hexos-4-ulose. UDP-N-acetyl-alpha-D-glucosamine <=> UDP-2-acetamido-2,6-dideoxy-beta-L-arabino-hexos-4-ulose + H2O (R09697, EC 4.2.1.115). Catalysed by UDP-N-acetylglucosamine 4,6-dehydratase: pseB (C3L23_08310).
2) UDP-2-acetamido-2,6-dideoxy-beta-L-arabino-hexos-4-ulose => UDP-4-amino-4,6-dideoxy-N-acetyl-beta-L-altrosamine. Reaction R09825. No gene is listed for this step.
3) UDP-4-amino-4,6-dideoxy-N-acetyl-beta-L-altrosamine => UDP-2,4-bis(acetamido)-2,4,6-trideoxy-beta-L-altropyranose. UDP-4-amino-4,6-dideoxy-N-acetyl-beta-L-altrosamine + Acetyl-CoA <=> UDP-2,4-bis(acetamido)-2,4,6-trideoxy-beta-L-altropyranose + CoA (R09842, EC 2.3.1.202). Catalysed by UDP-4-amino-4,6-dideoxy-N-acetyl-beta-L-altrosamine N-acetyltransferase: pseH (C3L23_08290).
4) UDP-2,4-bis(acetamido)-2,4,6-trideoxy-beta-L-altropyranose => 2,4-Bis(acetamido)-2,4,6-trideoxy-beta-L-altropyranose. UDP-2,4-bis(acetamido)-2,4,6-trideoxy-beta-L-altropyranose + H2O <=> 2,4-Bis(acetamido)-2,4,6-trideoxy-beta-L-altropyranose + UDP (R09834, EC 3.6.1.57). Catalysed by UDP-2,4-diacetamido-2,4,6-trideoxy-beta-L-altropyranose hydrolase: C3L23_08295.
5) 2,4-Bis(acetamido)-2,4,6-trideoxy-beta-L-altropyranose => Pseudaminic acid. 2,4-Bis(acetamido)-2,4,6-trideoxy-beta-L-altropyranose + Phosphoenolpyruvate + H2O <=> Pseudaminic acid + Orthophosphate (R09841, EC 2.5.1.97). Catalysed by pseudaminic acid synthase: pseI (C3L23_08285).
6) Pseudaminic acid => CMP-pseudaminic acid. Pseudaminic acid + CTP <=> CMP-pseudaminic acid + Diphosphate (R09843, EC 2.7.7.81). Catalysed by pseudaminic acid cytidylyltransferase: pseF (C3L23_08300).

[Reaction sequence 6 (genes listed for only part of it)]
1) D-Glucose 1-phosphate => dTDP-glucose. dTTP + D-Glucose 1-phosphate <=> Diphosphate + dTDP-glucose (R02328, EC 2.7.7.24). Catalysed by glucose-1-phosphate thymidylyltransferase: rfbA (C3L23_08605).
2) dTDP-glucose => dTDP-4-oxo-6-deoxy-D-glucose. dTDP-glucose <=> dTDP-4-oxo-6-deoxy-D-glucose + H2O (R06513, EC 4.2.1.46). Catalysed by dTDP-glucose 4,6-dehydratase: rfbB (C3L23_08600).
3) dTDP-4-oxo-6-deoxy-D-glucose => dTDP-4-amino-4,6-dideoxy-D-galactose. dTDP-4-amino-4,6-dideoxy-D-galactose + 2-Oxoglutarate <=> dTDP-4-oxo-6-deoxy-D-glucose + L-Glutamate (R04438, EC 2.6.1.59). Catalysed by dTDP-4-amino-4,6-dideoxygalactose transaminase: C3L23_08570.
4) dTDP-4-amino-4,6-dideoxy-D-galactose => dTDP-4-acetamido-4,6-dideoxy-alpha-D-galactose. Reaction R10142. No gene is listed for this step.

[Reaction sequence 7 (genes listed for only part of it)]
1) alpha-D-Glucose => alpha-D-Glucose 6-phosphate. Reaction R01786 or R02189. No gene is listed for this step.
2) alpha-D-Glucose 6-phosphate => D-Glucose 1-phosphate. D-Glucose 1-phosphate <=> alpha-D-Glucose 6-phosphate (R00959, EC 5.4.2.2). Catalysed by phosphomannomutase / phosphoglucomutase: C3L23_06530.
3) D-Glucose 1-phosphate => UDP-glucose. UTP + D-Glucose 1-phosphate <=> Diphosphate + UDP-glucose (R00289, EC 2.7.7.9). Catalysed by UTP--glucose-1-phosphate uridylyltransferase: galU (C3L23_08235).

[Reaction sequence 8 (genes listed for only part of it)]
1) Sedoheptulose 7-phosphate <=> D-glycero-alpha-D-manno-Heptose 7-phosphate (R09769, EC 5.3.1.28). Catalysed by D-sedoheptulose 7-phosphate isomerase: gmhA.
2) D-glycero-alpha-D-manno-Heptose 7-phosphate => D-glycero-alpha-D-manno-Heptose 1,7-bisphosphate. Reaction R09770. No gene is listed for this step.
3) D-glycero-alpha-D-manno-Heptose 1,7-bisphosphate => D-glycero-alpha-D-manno-Heptose 1-phosphate. D-glycero-alpha-D-manno-Heptose 1,7-bisphosphate + H2O <=> D-glycero-alpha-D-manno-Heptose 1-phosphate + Orthophosphate (R09771, EC 3.1.3.83). Catalysed by D-glycero-D-manno-heptose 1,7-bisphosphate phosphatase: C3L23_08845.
4) D-glycero-alpha-D-manno-Heptose 1-phosphate => GDP-D-glycero-alpha-D-manno-heptose. Reaction R09772. No gene is listed for this step.

[Further reactions]
* D-Mannose 6-phosphate <=> D-Mannose 1-phosphate (R01818, EC 5.4.2.8). Catalysed by phosphomannomutase / phosphoglucomutase: C3L23_06530.
* UDP-glucose <=> UDP-alpha-D-galactose (R00291, EC 5.1.3.2). Catalysed by UDP-glucose 4-epimerase: galE (C3L23_08645).
* alpha-D-Glucose 6-phosphate <=> D-Fructose 6-phosphate (R13199, EC 5.3.1.9). Catalysed by glucose-6-phosphate isomerase: C3L23_03160.

The pathway described above: Biosynthesis of nucleotide sugars - Nautilia sp. PV-1
KEGG pathway nap01250
Class: Pathway map

[Modules complete in this genome]
* CMP-KDO biosynthesis, ribulose-5P => CMP-KDO (M00063)
* ADP-LDmanHep biosynthesis, sedoheptulose-7P => ADP-LDmanHep (M00064)
* UDP-GlcNAc biosynthesis, prokaryotes, Fru-6P => UDP-GlcNAc (M00909)
* UDP-MurNAc biosynthesis, Fru-6P => UDP-MurNAc (M00995)
* UDP-GlcA/GalA biosynthesis, UDP-Glc => UDP-GlcA => UDP-GalA (M00999)
